Ubiquinone and other terpenoid-quinone biosynthesis in Staphylococcus aureus subsp. aureus ST398
Subsystem of 523796.83 (emmamglass/PATHGENN), a genome-scale metabolic model of Staphylococcus aureus subsp. aureus ST398. It holds 21 reactions and 22 genes.
The model file names no subsystems; reactions are grouped by the subsystem or pathway that their identifiers have in BiGG, VMH, KEGG or MetaCyc, so a group may be only a fragment of its pathway.
The model names genes by KEGG entries, such as sug:SAPIG0801. These are probably homologs, not this organism's own genes.

reaction | equation | compartment | EC | gene rule | PMID
Tyrosine Transaminase | L-Tyrosine + 2-Oxoglutarate <-> p-hydroxyphenylpyruvate + L-Glutamate | cytosol | 2.6.1.1, 2.6.1.5, 2.6.1.57 | sug:SAPIG0801 or tphg:FUT81_09625 or sud:ST398NM01_2728 or mdv:C5Q96_00430 | -
Menf | Chorismate <-> Isochorismate | cytosol | 5.4.4.2, 5.4.99.6 | sud:ST398NM01_1040 | -
Sephchc Synthase | 2-Oxoglutarate + H+ + Isochorismate -> CO2 + 2-Succinyl-5-enolpyruvyl-6-hydroxy-3-cyclohexene-1-carboxylate | cytosol | 2.2.1.9 | sud:ST398NM01_1041 | -
5-Enolpyruvoyl-6-Hydroxy-2-Succinylcyclohex-3-Ene-1-Carboxylate Pyruvate-Lyase [(1R,6R)-6-Hydroxy-2-Succinylcyclohexa-2,4-Diene-1-Carboxylate-Forming] | 2-Succinyl-5-enolpyruvyl-6-hydroxy-3-cyclohexene-1-carboxylate -> Pyruvate + SHCHC | cytosol | 4.2.99.20 | sud:ST398NM01_1042 | -
(1R,6R)-6-hydroxy-2-succinylcyclohexa-2,4-diene-1-carboxylate hydrolyase (2-succinylbenzoate-forming) | SHCHC -> Succinylbenzoate + H2O | cytosol | 4.2.1.113 | sug:SAPIG1842 | -
O-Succinylbenzoate:CoA ligase (AMP-forming) | Succinylbenzoate + ATP + CoA -> Succinylbenzoyl-CoA + PPi + AMP + H+ | cytosol | 6.2.1.26 | sud:ST398NM01_1844 | -
Naphthoate Synthase | Succinylbenzoyl-CoA + H+ <-> 1,4-Dihydroxy-2-naphthoyl-CoA + H2O | cytosol | 4.1.3.36 | sar:SAR1019 | -
1,4-dihydroxy-2-naphthoyl-CoA hydrolase | H2O + 1,4-Dihydroxy-2-naphthoyl-CoA -> 1-4-Dihydroxy-2-naphthoate + CoA + H+ | cytosol | 3.1.2.28 | sdp:NCTC12225_02125 | -
rxn04673 | Phytyl diphosphate + 1-4-Dihydroxy-2-naphthoate -> Demethylphylloquinone + CO2 + PPi + 2 H+ | cytosol | 2.5.1.- | sau:SA0894 | -
rxn04674 | Demethylphylloquinone + S-Adenosyl-L-methionine -> Vitamin K1 + S-Adenosyl-homocysteine + H+ | cytosol | 2.1.1.163 | sud:ST398NM01_0111 or sug:SAPIG1469 | -
R05614 | 2-Octaprenyl-3-methyl-5-hydroxy-6-methoxy-1,4-benzoquinone + S-Adenosyl-L-methionine <-> S-Adenosyl-homocysteine + Ubiquinone-8 + 3 H+ | cytosol | 2.1.1.64 | rbs:RHODOSMS8_02987 or span:AWL63_07680 | -
S-Adenosyl-L-Methionine:3-(All-Trans-Octaprenyl)Benzene-1,2-Diol 2-O-Methyltransferase | 2-Octaprenyl-6-hydroxyphenol + S-Adenosyl-L-methionine <-> 2-Octaprenyl-6-methoxyphenol + S-Adenosyl-homocysteine + H+ | cytosol | 2.1.1.222 | rbs:RHODOSMS8_02987 or span:AWL63_07680 | -
S-Adenosyl-L-Methionine:3-Polyprenylcatechol 1-O-Methyltransferase; | 3-Polyprenylcatechol + S-Adenosyl-L-methionine <-> 2-Polyprenyl-6-methoxyphenol + S-Adenosyl-homocysteine + H+ | cytosol | 2.1.1.-, 2.1.1.222 | rbs:RHODOSMS8_02987 or span:AWL63_07680 | -
R08781 | 2-Polyprenyl-3-methyl-5-hydroxy-6-methoxy-1,4-benzoquinone + S-Adenosyl-L-methionine <-> S-Adenosyl-homocysteine + Q | cytosol | 2.1.1.114, 2.1.1.64 | rbs:RHODOSMS8_02987 or span:AWL63_07680 | -
R08774 | 2-Polyprenyl-6-methoxy-1,4-benzoquinone + S-Adenosyl-L-methionine <-> 2-Polyprenyl-3-methyl-6-methoxy-1,4-benzoquinone + S-Adenosyl-homocysteine + H+ | cytosol | 2.1.1.201 | sud:ST398NM01_0111 or sug:SAPIG1469 | -
S-Adenosyl-L-Methione:Demethylmenaquinone Methyltransferase | 2dmmq7 + S-Adenosyl-L-methionine <-> S-Adenosyl-homocysteine + H+ + mql7 | cytosol | 2.1.1.163 | sud:ST398NM01_0111 or sug:SAPIG1469 | -
S-adenosyl-L-methione:demethylmenaquinol methyltransferase | Demethylmenaquinol + S-Adenosyl-L-methionine <-> S-Adenosyl-homocysteine + H+ + Menaquinol | cytosol | 2.1.1.163 | sud:ST398NM01_0111 or sug:SAPIG1469 | -
Nadh:Menaquinone Oxidoreductase | mql7 + NADH + H+ <-> Menaquinol + NAD | cytosol | 1.6.5.2 | pdh:B9T62_06150 or swa:A284_10550 or mii:BTJ40_11310 or bmyo:BG05_2706 | -
4-Hydroxybenzoyl-CoA hydrolase | 4-Hydroxybenzoyl-CoA + H2O -> 4-Hydroxybenzoate + CoA + H+ | cytosol | 3.1.2.23 | ppud:DW66_4438 | -
rxn03397_c | 2-Octaprenyl-6-methoxy-1,4-benzoquinone + S-Adenosyl-L-methionine -> 2-Octaprenyl-3-methyl-6-methoxy-1,4-benzoquinone + S-Adenosyl-homocysteine + H+ | cytosol | 2.1.1.201 | sud:ST398NM01_0111 or sug:SAPIG1469 | -
R07501 | 2-Methyl-6-phytylquinol + S-Adenosyl-L-methionine -> 2,3-Dimethyl-5-phytylquinol + S-Adenosyl-homocysteine + H+ | cytosol | 2.1.1.-, 2.1.1.295 | cps:CPS_3306 | -